One subsystem of HOT1A3_Union_gapfill_model_SEED_model (wosnat/HOT1A3-model), a genome-scale metabolic model of an organism or community that the file does not name: 4 reactions and 11 genes.
The model file names no subsystems; reactions are grouped by the subsystem or pathway that their identifiers have in BiGG, VMH, KEGG or MetaCyc, so a group may be only a fragment of its pathway.

1. malonyl-CoA:cinnamoyl-CoA malonyltransferase (cyclizing), EC 2.3.1.-, 2.3.1.74
   3 H+ + 3 Malonyl-CoA + Cinnamoyl-CoA → 4 CoA + 3 CO2 + Pinocembrin chalcone  (cytosol_0)
   Genes: ACZ81_RS13925 or ACZ81_RS04785 or ACZ81_RS05590 or ACZ81_RS13790 or ACZ81_RS05380 or ACZ81_RS10455

2. malonyl-CoA:4-coumaroyl-CoA malonyltransferase (cyclizing, reducing), EC 1.3.1.-, 2.3.1.170, 2.3.1.74
   NADPH + 4 H+ + 3 Malonyl-CoA + 4-Coumaroyl-CoA → H2O + NADP + 4 CoA + 3 CO2 + Isoliquiritigenin  (cytosol_0)
   Genes: ACZ81_RS06825 or ACZ81_RS16325 or ACZ81_RS19190

3. rxn07793, EC 2.5.1.-
   DMAPP + Isosalipurpol → PPi + H+ + Desmethylxanthohumol  (cytosol_0)
   Genes: ACZ81_RS04850

4. rxn07803, EC 2.4.1.-
   UDP-glucose + Isosalipurpol ⇌ UDP + Phlorizin chalcone  (cytosol_0)
   Genes: ACZ81_RS19380

Subsystem: Flavonoid biosynthesis